One subsystem of 1262788.0 (lanl/friendlyNets), a genome-scale metabolic model of Clostridium sp. CAG:269: 6 reactions and 4 genes.
The model file names no subsystems; reactions are grouped by the subsystem or pathway that their identifiers have in BiGG, VMH, KEGG or MetaCyc, so a group may be only a fragment of its pathway.

reaction | equation | compartment | EC | gene rule | PMID
UDP-N-acetylmuramoyl-L-alanyl-D-glutamyl-L-lysine:alanyl-D-alanine | Ala-Ala + UDP-N-acetylmuramoyl-L-alanyl-gamma-D-glutamyl-L-lysine + ATP -> ADP + Phosphate + H+ + UDPMurAc(oyl-L-Ala-D-gamma-Glu-L-Lys-D-Ala-D-Ala) | cytosol | 6.3.2.10 | CDE55124.1 | -
UDPMurAc(oyl-L-Ala-D-gamma-Glu-L-Lys-D-Ala-D-Ala):undecaprenyl-phosphate phospho-N-acetylmuramoyl-pentapeptide-transferase | Undecaprenylphosphate + UDPMurAc(oyl-L-Ala-D-gamma-Glu-L-Lys-D-Ala-D-Ala) <-> MurAc(oyl-L-Ala-D-gamma-Glu-L-Lys-D-Ala-D-Ala)-diphospho- undecaprenol + UMP | cytosol | 2.7.8.13 | CDE54042.1 | -
UDP-N-acetylmuramoyl-L-alanyl-gamma-D-glutamyl-meso-2,6-diaminopimeloyl-D-alanyl-D-alanine:undecaprenyl-phosphate phospho-N-acetylmuramoyl-pentapeptide-transferase | UDP-N-acetylmuramoyl-L-alanyl-D-glutamyl-6-carboxy-L-lysyl-D-alanyl- D-alanine + Undecaprenylphosphate <-> UMP + Undecaprenyl-diphospho-N-acetylmuramoyl-L-alanyl-D-glutamyl-meso-2-6-diaminopimeloyl-D-alanyl-D-alanine | cytosol | 2.7.8.13 | CDE54042.1 | -
UDP-N-acetyl-D-glucosamine:undecaprenyl-diphospho-N-acetylmuramoyl-L-alanyl-gamma-D-glutamyl-meso-2,6-diaminopimeloyl-D-alanyl-D-alanine 4-beta-N-acetylglucosaminlytransferase | UDP-N-acetylglucosamine + Undecaprenyl-diphospho-N-acetylmuramoyl-L-alanyl-D-glutamyl-meso-2-6-diaminopimeloyl-D-alanyl-D-alanine <-> UDP + Undecaprenyl-diphospho-N-acetylmuramoyl--N-acetylglucosamine-L-ala-D-glu-meso-2-6-diaminopimeloyl-D-ala-D-ala | cytosol | 2.4.1.227 | CDE54044.1 | -
UDP-N-acetyl-D-glucosamine:N-acetyl-alpha-D-muramyl(oyl-L-Ala-gamma-D-Glu-L-Lys-D-Ala-D-Ala)-diphosphoundecaprenol 4-beta-N-acetylglucosaminlytransferase | UDP-N-acetylglucosamine + MurAc(oyl-L-Ala-D-gamma-Glu-L-Lys-D-Ala-D-Ala)-diphospho- undecaprenol <-> Undecaprenyl-diphospho-N-acetylmuramoyl-(N-acetylglucosamine)-L-alanyl-gamma-D-glutamyl-L-lysyl-D-alanyl-D-alanine + UDP | cytosol | 2.4.1.227 | CDE54044.1 | -
Undecaprenyl-diphosphate phosphohydrolase | H2O + Bactoprenyl diphosphate -> Phosphate + 2 H+ + Undecaprenylphosphate | cytosol | 3.6.1.27 | CDE54085.1 | -

Genes: CDE54044.1, CDE54042.1, CDE55124.1, CDE54085.1

Subsystem: Peptidoglycan biosynthesis